KBase model GCF_000016405.1: Arginine and proline metabolism
Organism: Cereibacter sphaeroides ATCC 17025
24 reactions and 22 genes.
The model file names no subsystems; reactions are grouped by the subsystem or pathway that their identifiers have in BiGG, VMH, KEGG or MetaCyc, so a group may be only a fragment of its pathway.

1. N2-Acetyl-L-ornithine:2-oxoglutarate aminotransferase (rxn01637_c0), EC 2.6.1.11
   2-Oxoglutarate + N-Acetylornithine ⇌ L-Glutamate + 2-Acetamido-5-oxopentanoate  (cytosol)
   Genes: RSPH17025_RS15860

2. ATP:L-glutamate 5-phosphotransferase (rxn00179_c0), EC 2.7.2.11
   ATP + L-Glutamate ⇌ ADP + L-Glutamyl 5-phosphate  (cytosol)
   Genes: RSPH17025_RS19365

3. L-glutamate-5-semialdehyde:NADP+ 5-oxidoreductase (phosphorylating) (rxn02373_c0), EC 1.2.1.41
   NADPH + H+ + L-Glutamyl 5-phosphate → NADP + Phosphate + L-Glutamate5-semialdehyde  (cytosol)
   Genes: RSPH17025_RS19370

4. L-glutamate 5-semialdehyde dehydratase (spontaneous) (rxn02374_c0)
   L-Glutamate5-semialdehyde → H2O + H+ + 1-Pyrroline-5-carboxylate  (cytosol)

5. Proline dehydrogenase (rxn09188_c0), EC 1.5.99.8
   FAD + L-Proline ⇌ FADH2 + 1-Pyrroline-5-carboxylate  (cytosol)
   Genes: RSPH17025_RS11865

6. L-Proline:NADP+ 5-oxidoreductase (rxn00931_c0), EC 1.5.1.2
   NADP + L-Proline ⇌ NADPH + 2 H+ + 1-Pyrroline-5-carboxylate  (cytosol)
   Genes: RSPH17025_RS06715

7. L-Proline:NAD+ 5-oxidoreductase (rxn00929_c0), EC 1.5.1.2
   NAD + L-Proline ⇌ NADH + 2 H+ + 1-Pyrroline-5-carboxylate  (cytosol)
   Genes: RSPH17025_RS06715

8. L-Glutamate 5-semialdehyde:NAD+ oxidoreductase (rxn00183_c0), EC 1.2.1.88, 1.5.1.12
   H2O + NAD + L-Glutamate5-semialdehyde → NADH + L-Glutamate + 2 H+  (cytosol)
   Genes: RSPH17025_RS11865

9. Acetyl-CoA:L-glutamate N-acetyltransferase (rxn00192_c0), EC 2.3.1.1
   Acetyl-CoA + L-Glutamate → CoA + H+ + N-Acetyl-L-glutamate  (cytosol)
   Genes: RSPH17025_RS14050

10. N2-Acetyl-L-ornithine:L-glutamate N-acetyltransferase (rxn01636_c0), EC 2.3.1.35
   L-Glutamate + N-Acetylornithine ⇌ Ornithine + N-Acetyl-L-glutamate  (cytosol)
   Genes: RSPH17025_RS14050

11. L-ornithine carboxy-lyase (putrescine-forming) (rxn00470_c0), EC 4.1.1.17
   Ornithine + H+ → CO2 + Putrescine  (cytosol)
   Genes: RSPH17025_RS15780

12. L-ornithine ammonia-lyase (cyclizing; L-proline-forming) (rxn00471_c0), EC 4.3.1.12
   Ornithine → NH3 + L-Proline  (cytosol)
   Genes: RSPH17025_RS16225 and RSPH17025_RS15940

13. N2-Acetyl-L-ornithine amidohydrolase (rxn00469_c0), EC 3.5.1.14, 3.5.1.16
   H2O + N-Acetylornithine ⇌ Acetate + Ornithine  (cytosol)
   Genes: RSPH17025_RS08050 and RSPH17025_RS12715

14. Carbamoyl-phosphate:L-ornithine carbamoyltransferase (rxn01019_c0), EC 2.1.3.3
   Ornithine + Carbamoylphosphate → Phosphate + H+ + Citrulline  (cytosol)
   Genes: RSPH17025_RS15865

15. ATP:N-acetyl-L-glutamate 5-phosphotransferase (rxn01917_c0), EC 2.7.2.8
   ATP + N-Acetyl-L-glutamate ⇌ ADP + n-acetylglutamyl-phosphate  (cytosol)
   Genes: RSPH17025_RS14640

16. N-acetyl-L-glutamate-5-semialdehyde:NADP+ 5-oxidoreductase (phosphrylating) (rxn02465_c0), EC 1.2.1.38
   NADPH + H+ + n-acetylglutamyl-phosphate → NADP + Phosphate + 2-Acetamido-5-oxopentanoate  (cytosol)
   Genes: RSPH17025_RS04565

17. 4-Guanidinobutanamide amidohydrolase (rxn02275_c0), EC 3.5.1.4
   H2O + 4-Guanidinobutanamide → NH3 + 4-Guanidinobutanoate  (cytosol)
   Genes: RSPH17025_RS13405

18. L-arginine carboxy-lyase (agmatine-forming) (rxn00405_c0), EC 4.1.1.19
   L-Arginine + H+ → CO2 + Agmatine  (cytosol)
   Genes: RSPH17025_RS15780

19. Agmatine amidinohydrolase (rxn00858_c0), EC 3.5.3.11
   H2O + Agmatine → Urea + Putrescine  (cytosol)
   Genes: RSPH17025_RS05635

20. L-Arginine amidinohydrolase (rxn00394_c0), EC 3.5.3.1
   H2O + L-Arginine → Ornithine + Urea  (cytosol)
   Genes: RSPH17025_RS05915

21. trans-4-Hydroxy-L-proline:(acceptor) oxidoreductase (rxn02359_c0), EC 1.5.-.-
   FAD + trans-4-Hydroxy-L-proline ⇌ FADH2 + 3-Hydroxy-L-1-pyrroline-5-carboxylate  (cytosol)
   Genes: RSPH17025_RS11865

22. 4-Aminobutyraldehyde:NAD+ oxidoreductase (rxn01459_c0), EC 1.2.1.3
   H2O + NADP + 4-Aminobutanal → NADPH + 2 H+ + GABA  (cytosol)
   Genes: RSPH17025_RS08210 and RSPH17025_RS17080 and RSPH17025_RS14490

23. 4-aminobutanal:NAD+ 1-oxidoreductase (rxn01851_c0), EC 1.2.1.-, 1.2.1.19, 1.2.1.3
   H2O + NAD + 4-Aminobutanal → NADH + 2 H+ + GABA  (cytosol)
   Genes: RSPH17025_RS08210 and RSPH17025_RS17080 and RSPH17025_RS14490

24. Urea-1-carboxylate amidohydrolase (rxn00002_c0), EC 3.5.1.54
   H2O + 3 H+ + Allophanate → 2 CO2 + 2 NH3  (cytosol)
   Genes: RSPH17025_RS10455 and RSPH17025_RS10450